bsubtilis (hollowjellyfish0405/GEM-Analysis-gapseq-AlphaGEM-Zebrafish): L-isoleucine biosynthesis IV
Organism: an organism or community that the file does not name
19 reactions and 13 genes.

reaction | equation | compartment | EC | gene rule | PMID
rxn00674_c0: Propanoate:CoA ligase (AMP-forming) | ATP + CoA + Propionate => PPi + H+ + AMP + Propionyl-CoA | cytosol | 6.2.1.17 | sp_P39062_P39062 | -
rxn00806_c0: L-Leucine:2-oxoglutarate aminotransferase | 2-Oxoglutarate + L-Leucine <=> L-Glutamate + 4MOP | cytosol | 2.6.1.42 | sp_O31461_O31461 or sp_P39576_P39576 | -
rxn00903_c0: L-Valine:2-oxoglutarate aminotransferase | 2-Oxoglutarate + L-Valine <=> L-Glutamate + 3-Methyl-2-oxobutanoate | cytosol | 2.6.1.42 | sp_O31461_O31461 or sp_P39576_P39576 | -
rxn01575_c0: L-Isoleucine:2-oxoglutarate aminotransferase | 2-Oxoglutarate + L-Isoleucine <=> L-Glutamate + 3MOP | cytosol | 2.6.1.42 | sp_O31461_O31461 or sp_P39576_P39576 | -
rxn00898_c0: 2,3-Dihydroxy-3-methylbutanoate hydro-lyase | 2,3-Dihydroxy-isovalerate => H2O + 3-Methyl-2-oxobutanoate | cytosol | 4.2.1.9 | sp_P51785_P51785 | -
rxn00986_c0: ATP:propanoate adenylyltransferase | ATP + Propionate => PPi + Propionyladenylate | cytosol | 6.2.1.17 | sp_P39062_P39062 | -
rxn00675_c0: Propionyladenylate:CoA propionyltransferase | CoA + Propionyladenylate => H+ + AMP + Propionyl-CoA | cytosol | 6.2.1.17 | sp_P39062_P39062 | -
rxn05940_c0: 2-oxobutanoate:ferredoxin 2-oxidoreductase (CoA-propionylating) | CoA + 2-Oxobutyrate + 2 Oxidizedferredoxin => H+ + CO2 + Propionyl-CoA + 2 Reducedferredoxin | cytosol | 1.2.7.1, 1.2.7.2 | - | -
rxn15467_c0: (R)-2,3-Dihydroxy-3-methylbutanoate hydro-lyase | (2R)-2,3-dihydroxy-3-methylbutanoate => H2O + 3-Methyl-2-oxobutanoate | cytosol | 4.2.1.9 | sp_P51785_P51785 | -
rxn00003_c0: pyruvate:pyruvate acetaldehydetransferase (decarboxylating) | H+ + 2 Pyruvate => CO2 + ALCTT | cytosol | 2.2.1.6, 4.1.3.18 | (sp_P37251_P37251 or sp_P96591_P96591 or sp_Q04789_Q04789) and sp_P37252_P37252 | -
rxn02185_c0: 2-Acetolactate pyruvate-lyase (carboxylating) | ALCTT + TPP <=> Pyruvate + 2-Hydroxyethyl-ThPP | cytosol | 2.2.1.6, 4.1.3.18 | (sp_P37251_P37251 or sp_P96591_P96591 or sp_Q04789_Q04789) and sp_P37252_P37252 | -
rxn00011_c0: pyruvate:thiamin diphosphate acetaldehydetransferase (decarboxylating) | H+ + Pyruvate + TPP => CO2 + 2-Hydroxyethyl-ThPP | cytosol | 1.2.4.1 | (sp_O31404_O31404 or sp_P37251_P37251 or sp_P96591_P96591 or sp_Q04789_Q04789) and (sp_O34591_O34591 or sp_P21882_P21882 or sp_P37252_P37252 or sp_P37941_P37941) | -
rxn03194_c0: (S)-2-Aceto-2-hydroxybutanoate pyruvate-lyase (carboxylating) | 2-Hydroxyethyl-ThPP + 2-Oxobutyrate <=> TPP + 2-Aceto-2-hydroxybutanoate | cytosol | 2.2.1.6, 4.1.3.18 | (sp_P37251_P37251 or sp_P96591_P96591 or sp_Q04789_Q04789) and sp_P37252_P37252 | -
rxn15491_c0: (S)-2-Acetolactate pyruvate-lyase (carboxylating) | TPP + (2S)-2-hydroxy-2-methyl-3-oxobutanoate <=> Pyruvate + 2-Hydroxyethyl-ThPP | cytosol | 2.2.1.6, 4.1.3.18 | (sp_P37251_P37251 or sp_P96591_P96591 or sp_Q04789_Q04789) and sp_P37252_P37252 | -
rxn08043_c0: pyruvate:2-oxobutanoate acetaldehydetransferase (decarboxylating) | H+ + Pyruvate + 2-Oxobutyrate => CO2 + 2-Aceto-2-hydroxybutanoate | cytosol | 2.2.1.6, 4.1.3.18 | (sp_P37251_P37251 or sp_P96591_P96591 or sp_Q04789_Q04789) and sp_P37252_P37252 | -
rxn08764_c0: ketol-acid reductoisomerase (2-Acetolactate) | H+ + NADPH + 2-Aceto-2-hydroxybutanoate <=> NADP + 2,3-Dihydroxy-3-methylvalerate | cytosol | 1.1.1.86, 1.1.1.89 | sp_P37253_P37253 | -
rxn03437_c0: (R)-2,3-Dihydroxy-3-methylpentanoate hydro-lyase | 2,3-Dihydroxy-3-methylvalerate => H2O + 3MOP | cytosol | 4.2.1.9 | sp_P51785_P51785 | -
rxn09889_c0: dihydroxy-acid dehydratase (2,3-dihydroxy-3-methylpentanoate) | 2,3-Dihydroxy-3-methylvalerate => H2O + (R)-2-Oxo-3-methylpentanoate | cytosol | 4.2.1.9 | sp_P51785_P51785 | -
rxn15021_c0: pyruvate:pyruvate acetaldehydetransferase (decarboxylating) | H+ + 2 Pyruvate => CO2 + (2S)-2-hydroxy-2-methyl-3-oxobutanoate | cytosol | 2.2.1.6, 4.1.3.18 | (sp_P37251_P37251 or sp_P96591_P96591 or sp_Q04789_Q04789) and sp_P37252_P37252 | -

Genes: sp_P37251_P37251, sp_P96591_P96591, sp_Q04789_Q04789, sp_P37252_P37252, sp_O31404_O31404, sp_O34591_O34591, sp_P21882_P21882, sp_P37941_P37941, sp_P39062_P39062, sp_O31461_O31461, sp_P39576_P39576, sp_P51785_P51785, sp_P37253_P37253